One subsystem of blankName (saracardoso/Metabolic_Models), a genome-scale metabolic model of Homo sapiens: 37 reactions and 46 genes.

- 2-oxoadipate + CoA + NAD+ → CO2 + glutaryl-CoA + NADH in the mitochondria. MAR04239 (EC 1.2.4.2), encoded by DLD and OGDH and DLST. PMID 10676873.
- FAD + glutaryl-CoA → FADH2 + Trans-Delta-2-Glutaryl Coenzyme A in the mitochondria. Acyl Coenzyme A Dehydrogenase for Glutaryl Coenzyme A, Forming Trans-Delta-2-Glutaryl Coenzyme A, no gene assigned. PMID 16573641, 18348873, 16111821.
- H2O + Trans-Delta-2-Glutaryl Coenzyme A → 3-Hydroxy-Glutaryl Coenzyme A in the mitochondria. Acyl Coenzyme A Dehydrogenase for Glutaryl Coenzyme A, Forming 3-Hydroxy-Glutaryl Coenzyme A, no gene assigned. PMID 16573641, 18348873, 16111821.
- H2O + 3-Hydroxy-Glutaryl Coenzyme A → CoA + H+ + 3-Hydroxy-Glutarate in the mitochondria. Formation of 3-Hydroxy-Glutarate, no gene assigned. PMID 16573641, 18348873, 16111821.
- FAD + glutaryl-CoA → FADH2 + Glutaconyl Coenzyme A in the mitochondria. Formation of Glutaconyl Coenzyme A, no gene assigned. PMID 16573641, 18348873, 16111821, 15922108. Closed in the default model.
- H2O + Glutaconyl Coenzyme A → CoA + H+ + Glutaconate in the mitochondria. Formation of Glutaconic Acid, no gene assigned. PMID 16573641, 18348873, 16111821, 15922108. Closed in the default model.
- 2-oxoadipate + glutamate → AKG + L-2-aminoadipate in the cytosol. MAR04596 (EC 2.6.1.39), encoded by AADAT. PMID 8087205. Closed in the default model.
- AKG + N6,N6,N6-trimethyl-L-lysine + O2 → 3-hydroxy-N6,N6,N6-trimethyl-L-lysine + CO2 + succinate in the cytosol. MAR06979 (EC 1.14.11.8), encoded by TMLHE.
- 3-hydroxy-N6,N6,N6-trimethyl-L-lysine + H+ → 4-trimethylammoniobutanal + glycine in the cytosol. MAR06980 (EC 2.1.2.1), encoded by SHMT2.
- 4-trimethylammoniobutanal + H2O + NAD+ → gamma-butyrobetaine + 2 H+ + NADH in the cytosol. MAR06981 (EC 1.2.1.47), encoded by ALDH9A1.
- AKG + gamma-butyrobetaine + O2 → CO2 + L-carnitine + succinate in the cytosol. MAR06982 (EC 1.4.11.1), encoded by BBOX1. Closed in the default model.
- 2-oxoadipate + H+ + lipoamide → CO2 + S-glutaryldihydrolipoamide in the mitochondria. MAR04599 (EC 1.2.4.2), encoded by OGDH or DHTKD1 or OGDHL. PMID 10676873.
- CoA + S-glutaryldihydrolipoamide → dihydrolipoamide + glutaryl-CoA in the mitochondria. MAR06415 (EC 2.3.1.61), encoded by DLST. PMID 9620315.
- 1-piperideine-6-carboxylate + H+ + H2O → 2-aminoadipate 6-semialdehyde in the cytosol. MAR04740 (EC 1.14.17.1), no gene assigned. PMID 3443096, 3443096, 7759508, 7759508, 9763470, 3443096, 7759508, 3443096, 9763470, 7759508, 3443096, 9763470, 7759508, 9763470, 3443096, 9763470, 7759508, 3443096, 3443096, 9763470, 7759508, 9763470, 7759508, 3443096, 9763470, 7759508, 3443096, 9763470, 7759508, 9763470. Closed in the default model.
- 2-aminoadipate 6-semialdehyde + H2O + NAD+ → 2 H+ + L-2-aminoadipate + NADH in the cytosol. MAR04737 (EC 1.2.1.31), encoded by ALDH7A1. PMID 2160277.
- H2O + lysine + O2 → 6-amino-2-oxohexanoate + H+ + H2O2 + NH3 in the peroxisome. MAR08017, no gene assigned.
- 6-amino-2-oxohexanoate → delta1-piperideine-2-carboxylate + H2O in the peroxisome. MAR08018, no gene assigned.
- delta1-piperideine-2-carboxylate + H+ + NADH → L-pipecolate + NAD+ in the peroxisome. MAR08019, no gene assigned.
- L-pipecolate + O2 → 1-piperideine-6-carboxylate + H+ + H2O2 in the peroxisome. MAR08021 (EC 1.5.3.1, 1.5.3.7), encoded by PIPOX. Closed in the default model.
- [protein]-L-lysine + SAM → H+ + histone-N6-methyl-L-lysine + SAH in the nucleus. MAR08025 (EC 2.1.1.43), encoded by (KMT2C and KMT2B) or (KMT2C and KMT2D) or KMT2E or SETD1A or SUV39H1 or DOT1L or EZH2 or EZH1 or NSD2 or KMT5B or ASH1L or KMT2A or KMT5C or SETDB2 or SETD1B or SETDB1 or SETD7 or NSD3 or SUV39H2 or NSD1 or SETMAR or EHMT1 or SETD2 or KMT5A or EHMT2.
- histone-N6-methyl-L-lysine + SAM → [protein]-N6,N6-dimethyl-L-lysine + H+ + SAH in the nucleus. MAR08026 (EC 2.1.1.43), encoded by (KMT2C and KMT2B) or (KMT2C and KMT2D) or KMT2E or SETD1A or SUV39H1 or DOT1L or EZH2 or EZH1 or NSD2 or KMT5B or ASH1L or KMT2A or KMT5C or SETDB2 or SETD1B or SETDB1 or SETD7 or NSD3 or SUV39H2 or NSD1 or SETMAR or EHMT1 or SETD2 or KMT5A or EHMT2.
- [protein]-N6,N6-dimethyl-L-lysine + SAM → [protein]-N6,N6,N6-trimethyl-L-lysine + H+ + SAH in the nucleus. MAR08027 (EC 2.1.1.43), encoded by (KMT2C and KMT2B) or (KMT2C and KMT2D) or KMT2E or SETD1A or SUV39H1 or DOT1L or EZH2 or EZH1 or NSD2 or KMT5B or ASH1L or KMT2A or KMT5C or SETDB2 or SETD1B or SETDB1 or SETD7 or NSD3 or SUV39H2 or NSD1 or SETMAR or EHMT1 or SETD2 or KMT5A or EHMT2.
- [protein]-N6,N6,N6-trimethyl-L-lysine + H2O → H+ + N6,N6,N6-trimethyl-L-lysine + [protein] in the endoplasmic reticulum. MAR08029 (EC 3.4.21.89, 3.4.-.-), encoded by SPCS1 and SPCS2 and SPCS3 and SEC11A and SEC11C.
- 2-oxoadipate + H+ + NADH → NAD+ + 2-Hydroxyadipic Acid in the cytosol. Hydroxylation of 2-Oxoadipate (EC 1.1.1.172), no gene assigned. PMID 21962087. Closed in the default model.
- H2O + Acetyl-L-Lysine → acetate + lysine in the cytosol. Hydrolysis of Acetyl-Lysine (EC 3.5.1.17), no gene assigned. PMID 21962087. Closed in the default model.
- [protein] + lysine → [protein]-L-lysine + H2O in the cytosol. MAR06974, no gene assigned.
- [protein]-L-lysine + SAM → [protein]-N6-methyl-L-lysine + H+ + SAH in the cytosol. MAR06975 (EC 2.1.1.43), encoded by (KMT2C and KMT2B) or (KMT2C and KMT2D) or KMT2E or SETD1A or SUV39H1 or DOT1L or NSD2 or KMT5B or ASH1L or KMT2A or KMT5C or SETDB2 or SETD1B or SETDB1 or SETD7 or NSD3 or SUV39H2 or NSD1 or SETMAR or EHMT1 or SETD2 or KMT5A or SMYD3 or EHMT2.
- [protein]-N6-methyl-L-lysine + SAM → [protein]-N6,N6-dimethyl-L-lysine + H+ + SAH in the cytosol. MAR06976 (EC 2.1.1.43), encoded by (KMT2C and KMT2B) or (KMT2C and KMT2D) or KMT2E or SETD1A or SUV39H1 or DOT1L or NSD2 or KMT5B or ASH1L or KMT2A or KMT5C or SETDB2 or SETD1B or SETDB1 or SETD7 or NSD3 or SUV39H2 or NSD1 or SETMAR or EHMT1 or SETD2 or KMT5A or SMYD3 or EHMT2.
- [protein]-N6,N6-dimethyl-L-lysine + SAM → [protein]-N6,N6,N6-trimethyl-L-lysine + H+ + SAH in the cytosol. MAR06977 (EC 2.1.1.43), encoded by (KMT2C and KMT2B) or (KMT2C and KMT2D) or KMT2E or SETD1A or SUV39H1 or DOT1L or NSD2 or KMT5B or ASH1L or KMT2A or KMT5C or SETDB2 or SETD1B or SETDB1 or SETD7 or NSD3 or SUV39H2 or NSD1 or SETMAR or EHMT1 or SETD2 or KMT5A or SMYD3 or EHMT2.
- [protein]-N6,N6,N6-trimethyl-L-lysine + H2O → [protein] + H+ + N6,N6,N6-trimethyl-L-lysine in the cytosol. MAR06978 (EC 3.4.21.89, 3.4.-.-), encoded by SPCS1 and SPCS2 and SPCS3 and SEC11A and SEC11C.
- carbamoyl-phosphate + lysine ⇌ H+ + Pi + Homocitrulline in the cytosol. Formation of Homocitrulline (EC 2.1.3.8), no gene assigned. PMID 21962087.
- acetyl-CoA + lysine → CoA + H+ + Acetyl-L-Lysine in the mitochondria. Acetylation of Lysine, no gene assigned. PMID 21962087. Closed in the default model.
- AKG + H+ + lysine + NADPH → H2O + NADP+ + saccharopine in the mitochondria. MAR04288 (EC 1.5.1.8), encoded by AASS. Closed in the default model.
- H2O + NAD+ + saccharopine → 2-aminoadipate 6-semialdehyde + glutamate + H+ + NADH in the mitochondria. MAR04667 (EC 1.5.1.9), encoded by AASS or SCCPDH. PMID 235294, 4774398. Closed in the default model.
- 2-aminoadipate 6-semialdehyde + H2O + NAD+ → 2 H+ + L-2-aminoadipate + NADH in the mitochondria. MAR04739 (EC 1.2.1.31), encoded by ALDH7A1. Closed in the default model.
- 2-oxoadipate + glutamate ⇌ AKG + L-2-aminoadipate in the mitochondria. MAR04597 (EC 2.6.1.39), encoded by AADAT. PMID 8087205.
- H2O + NADP+ + saccharopine → 2-aminoadipate 6-semialdehyde + glutamate + H+ + NADPH in the mitochondria. MAR04668 (EC 1.5.1.10), encoded by AASS. PMID 2117549. Closed in the default model.

Subsystem: Lysine metabolism